One subsystem of ModelinRefCondition_mgdg180_c (bgoli/cbmpy-dev), a genome-scale metabolic model of an organism or community that the file does not name: 12 reactions.
The model file names no subsystems; reactions are grouped by the subsystem or pathway that their identifiers have in BiGG, VMH, KEGG or MetaCyc, so a group may be only a fragment of its pathway.

- ATP + 2-Amino-4-hydroxy-6-hydroxymethyl-7,8-dihydropteridine -> H+ + AMP + 2-Amino-4-hydroxy-6-hydroxymethyl-7,8-dihydropteridine diphosphate in the cytosol. 2-amino-4-hydroxy-6-hydroxymethyldihydropteridine diphosphokinase, no gene assigned.
- 2-Amino-4-hydroxy-6-hydroxymethyl-7,8-dihydropteridine diphosphate + 4-Aminobenzoate -> Diphosphate + Dihydropteroate in the cytosol. dihydropteroate synthase (EC 2.5.1.15), no gene assigned.
- H+ + 5-Formyltetrahydrofolate <-> H2O + 5,10-Methenyltetrahydrofolate in the cytosol. aminomethyltransferase, no gene assigned.
- H2O + 5,10-Methenyltetrahydrofolate <-> H+ + 10-Formyltetrahydrofolate in the cytosol. methenyltetrahydrofolate cyclohydrolase (EC 1.5.1.15, 3.5.4.9), no gene assigned.
- H2O + 10-Formyltetrahydrofolate -> H+ + 5,6,7,8-Tetrahydrofolate + Formate in the cytosol. formyltetrahydrofolate deformylase (EC 3.5.1.10), no gene assigned.
- ATP + 5,6,7,8-Tetrahydrofolate + Formate -> ADP + Phosphate + 10-Formyltetrahydrofolate in the cytosol. formate-tetrahydrofolate ligase (EC 6.3.4.3), no gene assigned.
- NAD+ + 5,6,7,8-Tetrahydrofolate + Glycine -> NADH + CO2 + Ammonium + 5,10-Methylenetetrahydrofolate in the cytosol. Glycine Cleavage System (EC 1.4.4.2, 1.8.1.4, 2.1.2.10), no gene assigned.
- 2 H+ + NADH + 5,10-Methylenetetrahydrofolate -> NAD+ + 5-Methyltetrahydrofolate in the cytosol. 5,10-methylenetetrahydrofolate reductase (NADH) (EC 1.5.1.20), no gene assigned.
- NADP+ + 5,10-Methylenetetrahydrofolate -> NADPH + 5,10-Methenyltetrahydrofolate in the cytosol. methylenetetrahydrofolate dehydrogenase (NADP) (EC 1.5.1.5), no gene assigned.
- NAD+ + 5,10-Methylenetetrahydrofolate -> NADH + 5,10-Methenyltetrahydrofolate in the cytosol. methylenetetrahydrofolate dehydrogenase (NAD) (EC 1.5.1.15), no gene assigned.
- ATP + L-Glutamate + 5,6,7,8-Tetrahydrofolate <-> ADP + H+ + Phosphate + Tetrahydrofolyl-[Glu](2) in the cytosol. Tetrahydrofolate_L-glutamate gamma-ligase (ADP-forming) (EC 6.3.2.17), no gene assigned.
- NAD+ + H2O + Glycolaldehyde -> 2 H+ + NADH + Glycolate in the cytosol. Glycolaldehyde dehydrogenase (EC 1.2.1.21), no gene assigned.

Subsystem: Folate Metabolism